One subsystem of Pseudomonas aeruginosa UCBPP-PA14 ABTGC (ccomee/python-file), a genome-scale metabolic model of Pseudomonas aeruginosa UCBPP-PA14: 3 reactions and 2 genes.

reaction | equation | compartment | EC | gene rule | PMID
Pyridoxal kinase | ADP + Pyridoxal phosphate -> ATP + Pyridoxal | cytosol | 2.7.1.35 | pdxY | -
pyridoxal oxidase | 2 H2O + 0.5 O2 + NH3 + Pyridoxal -> 2 H2O2 + PM | cytosol | 1.2.3.1, 1.2.3.8, 1.4.3.5 | pdxH | -
Pyridoxamine kinase | ATP + PM -> ADP + Pyridoxamine phosphate | cytosol | 2.7.1.35 | pdxY | -

Subsystem: Vitamin B6 metabolism